One subsystem of SRR9274925.asm1 (Gibbons-Lab/2021_microbiome_course_data), a genome-scale metabolic model of an organism or community that the file does not name: 8 reactions and 3 genes.
The model file names no subsystems; reactions are grouped by the subsystem or pathway that their identifiers have in BiGG, VMH, KEGG or MetaCyc, so a group may be only a fragment of its pathway.

1. HMEDS
   2-C-methyl-D-erythritol 2,4-cyclodiphosphate + 2 Reduced ferredoxin => 2 Oxidized ferredoxin + H2O + Hmbpp c  (cytosol)
   Genes: k141_21_32

2. HMEDR
   2 H+ + Hmbpp c + NADH => H2O + Isopentenyl diphosphate + NAD+  (cytosol)
   Genes: k141_13_31

3. DCPDPS
   Farnesyl diphosphate + 7 Isopentenyl diphosphate => (E,E,E,E,E,E,E,Z,Z) Decaprenyl diphosphate + 7 Diphosphate  (cytosol)
   MetaNetX MNXR97190

4. UDPDPS2
   (E,E,E,E,E,E,E,Z,Z) Decaprenyl diphosphate + Isopentenyl diphosphate + H+ => Diphosphate + Undecaprenyl diphosphate  (cytosol)
   Genes: k141_21_29
   MetaNetX MNXR105053

5. Decaprenyl synthase, EC 2.5.1.91
   Farnesyl diphosphate + 7 Isopentenyl diphosphate => All trans Decaprenyl diphosphate + 7 Diphosphate  (cytosol)
   Genes: k141_21_29
   Rhea 27802, 27803; KEGG R09249; MetaNetX MNXR97778

6. Undecaprenyl-diphosphate synthase
   All trans Decaprenyl diphosphate + Isopentenyl diphosphate + H+ => Diphosphate + Undecaprenyl diphosphate  (cytosol)
   Genes: k141_21_29
   MetaNetX MNXR105052

7. IPDPUDCT
   Geranylgeranyl diphosphate + 7 Isopentenyl diphosphate + H+ => 7 Diphosphate + Undecaprenyl diphosphate  (cytosol)
   Genes: k141_21_29

8. 2C-methyl-D-erythritol 2,4 cyclodiphosphate dehydratase
   2-C-methyl-D-erythritol 2,4-cyclodiphosphate + H+ => 1-hydroxy-2-methyl-2-(E)-butenyl 4-diphosphate + H2O  (cytosol)
   Genes: k141_21_32
   MetaNetX MNXR101447

Genes: k141_21_29, k141_13_31, k141_21_32

Subsystem: Polyprenyl Metabolism